Path2Models BMID000000141374: D-Alanine metabolism
Organism: Bacillus weihenstephanensis (strain KBAB4)
4 reactions and 21 genes.
The model assigns no subsystems; reactions are grouped by the KEGG pathway of their KEGG reaction, so a group may be only a fragment of its pathway. Arrows are two-way because the pipeline did not curate directions.

1. D-alanine:D-alanine ligase (ADP-forming) (MNXR614_i), EC 6.3.2.4
   H(+) + D-alanyl-D-alanine + ADP + phosphate ⇌ 2 D-alanine zwitterion + ATP  (intracellular)
   Genes: BcerKBAB4_0223 or BcerKBAB4_2524 or MetaCyc_GHRU_264_MONOMER or MetaCyc_GHRU_2640_MONOMER

2. D-Alanine:2-oxoglutarate aminotransferase (MNXR629_i), EC 2.6.1.21
   pyruvate + D-glutamate ⇌ D-alanine zwitterion + 2-oxoglutarate  (intracellular)
   Genes: BcerKBAB4_2079 or BcerKBAB4_5026 or MetaCyc_GHRU_5170_MONOMER or MetaCyc_GHRU_2195_MONOMER

3. alanine racemase (MNXR626_i), EC 5.1.1.1
   D-alanine zwitterion ⇌ L-alanine zwitterion  (intracellular)
   Genes: BcerKBAB4_0230 or BcerKBAB4_1931 or BcerKBAB4_2170 or MetaCyc_GHRU_271_MONOMER or MetaCyc_GHRU_1118_MONOMER or MetaCyc_GHRU_2047_MONOMER or MetaCyc_GHRU_2286_MONOMER or MetaCyc_GHRU_3953_MONOMER or MetaCyc_GHRU_4181_MONOMER

4. D-Alanine:poly(ribitol phosphate) ligase (AMP-forming) (MNXR6700_i), EC 6.1.1.13
   H(+) + diphosphate(3-) + AMP + O-D-alanyl-poly(ribitol phosphate) ⇌ D-alanine zwitterion + poly(ribitol phosphate) + ATP  (intracellular)
   Genes: BcerKBAB4_1292 or BcerKBAB4_1294 or MetaCyc_GHRU_1409_MONOMER or MetaCyc_GHRU_1411_MONOMER

Genes: BcerKBAB4_0223, BcerKBAB4_2524, MetaCyc_GHRU_264_MONOMER, MetaCyc_GHRU_2640_MONOMER, BcerKBAB4_2079, BcerKBAB4_5026, MetaCyc_GHRU_5170_MONOMER, MetaCyc_GHRU_2195_MONOMER, BcerKBAB4_0230, BcerKBAB4_1931, BcerKBAB4_2170, MetaCyc_GHRU_271_MONOMER, MetaCyc_GHRU_1118_MONOMER, MetaCyc_GHRU_2047_MONOMER, MetaCyc_GHRU_2286_MONOMER, MetaCyc_GHRU_3953_MONOMER, MetaCyc_GHRU_4181_MONOMER, BcerKBAB4_1292, BcerKBAB4_1294, MetaCyc_GHRU_1409_MONOMER, MetaCyc_GHRU_1411_MONOMER